One subsystem of ecModel (SysBioChalmers/EnzymeConstrained_humanModels), a genome-scale metabolic model of Homo sapiens: 13 reactions and 26 genes.

reaction | equation | compartment | EC | gene rule | PMID
Dihydroxyacetone Phosphate Acyltransferase | DHAP + R Total Coenzyme A -> acylglycerone-phosphate + CoA | cytosol | 2.3.1.42 | GNPAT | - Closed in the default model.
Dihydroxyacetone Phosphate Acyltransferase | DHAP + R Total Coenzyme A -> acylglycerone-phosphate + CoA | peroxisome | 2.3.1.42 | GNPAT | - Closed in the default model.
Acyl-DHAP Reductase | acylglycerone-phosphate + H+ + NADPH -> NADP+ + Lysophosphatidic Acid | peroxisome | 1.1.1.101 | - | -
Glycerol-3-Phosphate Acyltransferase | sn-glycerol-3-phosphate + R Total Coenzyme A -> CoA + 2 H+ + Lysophosphatidic Acid | cytosol | 2.3.1.15 | GPAM or MBOAT2 | - Closed in the default model.
1-Acylglycerol-3-Phosphate O-Acyltransferase 1 | 2 H+ + R Total 2 Coenzyme A + Lysophosphatidic Acid -> CoA + phosphatidate-LD-TAG pool | cytosol | 2.3.1.51 | AGPAT4 or MBOAT2 or AGPAT5 or GPAT4 or AGPAT3 or AGPAT2 or AGPAT1 | - Closed in the default model.
Glycerol-3-Phosphate Acyltransferase | sn-glycerol-3-phosphate + R Total Coenzyme A -> CoA + 2 H+ + Lysophosphatidic Acid | mitochondria | 2.3.1.15 | GPAM or GPAT3 or GPAT4 or GPAT2 | - Closed in the default model.
Phospholipase | H2O + PG-CL pool -> H+ + 1-Acyl Phosphoglycerol + R Total 2 Position | extracellular | 2.3.1.21 | PLA2G3 | - Closed in the default model.
Lipase | H2O + TAG-VLDL pool -> H+ + 1,2-diacylglycerol-LD-TAG pool + R Total 3 Position | extracellular | 3.1.1.3 | LIPG or LIPC or LPL or PNLIP or LIPF or PNLIPRP1 or PNLIPRP2 | - Closed in the default model.
Diacylglycerol Acyltransferase | 1,2-diacylglycerol-LD-TAG pool + R Total 3 Coenzyme A -> CoA + TAG-VLDL pool | cytosol | 1.14.19.1 | DGAT2 or DGAT1 | - Closed in the default model.
Lipase | H2O + TAG-VLDL pool -> 1,2-diacylglycerol-LD-TAG pool + H+ + R Total 3 Position | cytosol | 3.1.1.3 | PNPLA3 or LIPC or CEL or LPL | - Closed in the default model.
Lipase | 1,2-diacylglycerol-LD-TAG pool + H2O -> H+ + R Total + 1-acylglycerol-3P pool | cytosol | 3.1.1.3 | CEL or LPL | - Closed in the default model.
Lipase | H2O + 1-acylglycerol-3P pool -> glycerol + H+ + R Total 2 Position | cytosol | 3.1.1.23 | MGLL | - Closed in the default model.
Monoacylglycerol Acyltransferase | R Total Coenzyme A + 1-acylglycerol-3P pool -> 1,2-diacylglycerol-LD-TAG pool + CoA | cytosol | 3.2.1.113 | MOGAT1 or MOGAT2 | - Closed in the default model.

Genes: AGPAT4, MBOAT2, AGPAT5, GPAT4, AGPAT3, AGPAT2, AGPAT1, DGAT2, DGAT1, GNPAT, GPAM, GPAT3, GPAT2, PNPLA3, LIPC, CEL, LPL, MGLL, PLA2G3, LIPG, PNLIP, LIPF, PNLIPRP1, PNLIPRP2, MOGAT1, MOGAT2

Subsystem: Triacylglycerol synthesis